# De Novo Triacylglycerol Biosynthesis TG(16:1(9Z)/22:6(4Z,7Z,10Z,13Z,16Z,19Z)/22:4(7Z,10Z,13Z,16Z)) (SMP0154690)

Organism: Bos taurus
Category: Metabolite Pathway / Metabolic
Propagated by homology from SMP0021657

## Description
A triglyceride (TG, triacylglycerol, TAG, or triacylglyceride) is an ester derived from glycerol and three fatty acids. Triglycerides are the main constituents of body fat in humans and other animals, as well as vegetable fat. They are also present in the blood to enable the bidirectional transference of adipose fat and blood glucose from the liver, and are a major component of human skin oils. (Wikipedia) De novo biosynthesis of triglycerides is also known as the phosphatidic acid pathway, and it is mainly associated with the liver and adipose tissue. All membrane-localized enzymes are coloured dark green in the image. First, dihydroxyacetone phosphate (or glycerone phosphate) from glycolysis is used by the cytosolic enzyme glycerol-3-phosphate dehydrogenase [NAD(+)] to synthesize sn-glycerol 3-phosphate. Second, the mitochondrial outer membrane enzyme glycerol-3-phosphate acyltransferase esterifies an acyl-group to the sn-1 position of sn-glycerol 3-phosphate to form 1-acyl-sn-glycerol 3-phosphate (lysophosphatidic acid or LPA). The next three steps are localized to the endoplasmic reticulum membrane. The enzyme 1-acyl-sn-glycerol-3-phosphate acyltransferase converts LPA into phosphatidic acid (1,2-diacyl-sn-glycerol 3-phosphate) by esterifying an acyl-group to the sn-2 position of the glycerol backbone. Next, magnesium-dependent phosphatidate phosphatase catalyzes the conversion of phosphatidic acid into diacylglycerol. Last, the enzyme diacylglycerol O-acyltransferase synthesizes triacylglycerol from diacylglycerol and a fatty acyl-CoA.

## References
PMID 16305752, PMID 16276094, PMID 11860120, PMID 19393038, PMID 11827942, PMID 12077321